ArabidopsisCoreModel (emilpaulitz/PCM): fatty acid synthesis
Organism: Arabidopsis thaliana
44 reactions and 32 genes.

1. ketoacyl-(ACP) synthase III (KASIII_h), EC 2.3.1.180
   H+ + Malonyl-acyl-carrier-protein + [FA0705] CoA 2:0 [Acetyl coenzyme A] → CO2 + CoA + [FA0706] 4:0-acp [Acetoacetyl-(acyl-carrier-protein)]  (chloroplast)
   Genes: SERAT2;1 or KAS III

2. 3-oxoacyl-(acyl-carrier-protein) reductase (KAR_h1), EC 1.1.1.100
   H+ + NADPH + [FA0706] 4:0-acp [Acetoacetyl-(acyl-carrier-protein)] → NADP+ + [FA0706] 4:0;3OH-acp [(3R)-3-Hydroxybutanoyl-(acyl-carrier-protein)]  (chloroplast)
   Genes: AT1G10310 or AT1G24360 or AT1G54870 or AT1G62610 or AT1G63380 or AT2G17845 or AT3G03980 or AT3G04000 or AT3G46170 or AT3G55290 or AT3G55310 or AT5G18210

3. 3-hydroxyacyl-(acyl-carrier-protein) dehydratase (HAD_h1), EC 4.2.1.59
   [FA0706] 4:0;3OH-acp [(3R)-3-Hydroxybutanoyl-(acyl-carrier-protein)] → H2O + [FA0706] 4:1(2E)-acp [But-2-enoyl-(acyl-carrier-protein)]  (chloroplast)
   Genes: AT2G22230 or AT5G10160

4. enoyl-(acyl carrier protein) reductase (ENR_NADH_h1), EC 1.3.1.9
   H+ + NADH + [FA0706] 4:1(2E)-acp [But-2-enoyl-(acyl-carrier-protein)] → NAD+ + [FA0706] 4:0-acp [Butyryl-(acyl-carrier-protein)]  (chloroplast)
   Genes: MOD1

5. ketoacyl-(ACP) synthase I (KASI_h1), EC 2.3.1.41
   H+ + Malonyl-acyl-carrier-protein + [FA0706] 4:0-acp [Butyryl-(acyl-carrier-protein)] → CO2 + Acyl-carrier protein + [FA0706] 6:1;O-acp [3-Oxohexanoyl-(acyl-carrier-protein)]  (chloroplast)
   Genes: KASI

6. decanoyl-[acyl-carrier protein] hydrolase (R08158), EC 3.1.2.21
   H2O + [FA0706] 10:0-acp [Decanoyl-(acyl-carrier-protein)] ⇌ H+ + Acyl-carrier protein + Decanoic acid  (chloroplast)

7. dodecanoyl-[acyl-carrier-protein] hydrolase (R04014), EC 3.1.2.21
   H2O + [FA0706] 12:0-acp [Lauroyl-(acyl-carrier-protein)] ⇌ H+ + Acyl-carrier protein + Dodecanoic acid  (chloroplast)
   Genes: FaTA or AT4G13050

8. octanoyl-[acyl-carrier protein] hydrolase (R08157), EC 3.1.2.21
   H2O + [FA0706] 8:0-acp [Octanoyl-(acyl-carrier-protein)] ⇌ Acyl-carrier protein + Octanoic acid  (chloroplast)

9. 3-oxoacyl-(acyl-carrier-protein) reductase (KAR_h2), EC 1.1.1.100
   H+ + NADPH + [FA0706] 6:1;O-acp [3-Oxohexanoyl-(acyl-carrier-protein)] → NADP+ + [FA0706] 6:0;O-acp [(R)-3-Hydroxyhexanoyl-(acyl-carrier-protein)]  (chloroplast)
   Genes: AT1G10310 or AT1G24360 or AT1G54870 or AT1G62610 or AT1G63380 or AT2G17845 or AT3G03980 or AT3G04000 or AT3G46170 or AT3G55290 or AT3G55310 or AT5G18210

10. 3-hydroxyacyl-(acyl-carrier-protein) dehydratase (HAD_h2), EC 4.2.1.59
   [FA0706] 6:0;O-acp [(R)-3-Hydroxyhexanoyl-(acyl-carrier-protein)] → H2O + [FA0706] 6:1(2E)-acp [trans-Hex-2-enoyl-(acyl-carrier-protein)]  (chloroplast)
   Genes: AT2G22230 or AT5G10160

11. enoyl-(acyl carrier protein) reductase (ENR_NADH_h2), EC 1.3.1.9
   H+ + NADH + [FA0706] 6:1(2E)-acp [trans-Hex-2-enoyl-(acyl-carrier-protein)] → NAD+ + [FA0706] 6:0-acp [Hexanoyl-(acyl-carrier-protein)]  (chloroplast)
   Genes: MOD1

12. ketoacyl-(ACP) synthase I (KASI_h2), EC 2.3.1.41
   H+ + Malonyl-acyl-carrier-protein + [FA0706] 6:0-acp [Hexanoyl-(acyl-carrier-protein)] → CO2 + Acyl-carrier protein + [FA0706] 8:1;O-acp [3-Oxooctanoyl-(acyl-carrier-protein)]  (chloroplast)
   Genes: KASI

13. 3-oxoacyl-(acyl-carrier-protein) reductase (KAR_h3), EC 1.1.1.100
   H+ + NADPH + [FA0706] 8:1;O-acp [3-Oxooctanoyl-(acyl-carrier-protein)] → NADP+ + [FA0706] 8:1;O-acp [(3R)-3-Hydroxyoctanoyl-(acyl-carrier-protein)]  (chloroplast)
   Genes: AT1G10310 or AT1G24360 or AT1G54870 or AT1G62610 or AT1G63380 or AT2G17845 or AT3G03980 or AT3G04000 or AT3G46170 or AT3G55290 or AT3G55310 or AT5G18210

14. 3-hydroxyacyl-(acyl-carrier-protein) dehydratase (HAD_h3), EC 4.2.1.59
   [FA0706] 8:1;O-acp [(3R)-3-Hydroxyoctanoyl-(acyl-carrier-protein)] → H2O + [FA0706] 8:1(2E)-acp [trans-Oct-2-enoyl-(acyl-carrier-protein)]  (chloroplast)
   Genes: AT2G22230 or AT5G10160

15. enoyl-(acyl carrier protein) reductase (ENR_NADH_h3), EC 1.3.1.9
   H+ + NADH + [FA0706] 8:1(2E)-acp [trans-Oct-2-enoyl-(acyl-carrier-protein)] → NAD+ + [FA0706] 8:0-acp [Octanoyl-(acyl-carrier-protein)]  (chloroplast)
   Genes: MOD1

16. ketoacyl-(ACP) synthase I (KASI_h3), EC 2.3.1.41
   H+ + Malonyl-acyl-carrier-protein + [FA0706] 8:0-acp [Octanoyl-(acyl-carrier-protein)] → CO2 + Acyl-carrier protein + [FA0706] 10:1;O-acp [3-Oxodecanoyl-(acyl-carrier-protein)]  (chloroplast)
   Genes: KASI

17. 3-oxoacyl-(acyl-carrier-protein) reductase (KAR_h4), EC 1.1.1.100
   H+ + NADPH + [FA0706] 10:1;O-acp [3-Oxodecanoyl-(acyl-carrier-protein)] → NADP+ + [FA0706] 10:0;O-acp [(R)-3-Hydroxydecanoyl-(acyl-carrier-protein)]  (chloroplast)
   Genes: AT1G10310 or AT1G24360 or AT1G54870 or AT1G62610 or AT1G63380 or AT2G17845 or AT3G03980 or AT3G04000 or AT3G46170 or AT3G55290 or AT3G55310 or AT5G18210

18. 3-hydroxyacyl-(acyl-carrier-protein) dehydratase (HAD_h4), EC 4.2.1.59
   [FA0706] 10:0;O-acp [(R)-3-Hydroxydecanoyl-(acyl-carrier-protein)] → H2O + [FA0706] 10:1(2E)-acp [10:1(2E)-acp [trans-Dec-2-enoyl-(acyl-carrier-protein)]]  (chloroplast)
   Genes: AT2G22230 or AT5G10160

19. enoyl-(acyl carrier protein) reductase (ENR_NADH_h4), EC 1.3.1.9
   H+ + NADH + [FA0706] 10:1(2E)-acp [10:1(2E)-acp [trans-Dec-2-enoyl-(acyl-carrier-protein)]] → NAD+ + [FA0706] 10:0-acp [Decanoyl-(acyl-carrier-protein)]  (chloroplast)
   Genes: MOD1

20. ketoacyl-(ACP) synthase I (KASI_h4), EC 2.3.1.41
   H+ + Malonyl-acyl-carrier-protein + [FA0706] 10:0-acp [Decanoyl-(acyl-carrier-protein)] → CO2 + Acyl-carrier protein + [FA0706] 12:1;O-acp [3-Oxododecanoyl-(acyl-carrier-protein)]  (chloroplast)
   Genes: KASI

21. 3-oxoacyl-(acyl-carrier-protein) reductase (KAR_h5), EC 1.1.1.100
   H+ + NADPH + [FA0706] 12:1;O-acp [3-Oxododecanoyl-(acyl-carrier-protein)] → NADP+ + [FA0706] 12:0;O-acp [(R)-3-Hydroxydodecanoyl-(acyl-carrier-protein)]  (chloroplast)
   Genes: AT1G10310 or AT1G24360 or AT1G54870 or AT1G62610 or AT1G63380 or AT2G17845 or AT3G03980 or AT3G04000 or AT3G46170 or AT3G55290 or AT3G55310 or AT5G18210

22. 3-hydroxyacyl-(acyl-carrier-protein) dehydratase (HAD_h5), EC 4.2.1.59
   [FA0706] 12:0;O-acp [(R)-3-Hydroxydodecanoyl-(acyl-carrier-protein)] → H2O + [FA0706] 12:1(2E)-acp [trans-Dodec-2-enoyl-(acyl-carrier-protein)]  (chloroplast)
   Genes: AT2G22230 or AT5G10160

23. enoyl-(acyl carrier protein) reductase (ENR_NADH_h5), EC 1.3.1.9
   H+ + NADH + [FA0706] 12:1(2E)-acp [trans-Dodec-2-enoyl-(acyl-carrier-protein)] → NAD+ + [FA0706] 12:0-acp [Lauroyl-(acyl-carrier-protein)]  (chloroplast)
   Genes: MOD1

24. ketoacyl-(ACP) synthase I (KASI_h5), EC 2.3.1.41
   H+ + Malonyl-acyl-carrier-protein + [FA0706] 12:0-acp [Lauroyl-(acyl-carrier-protein)] → CO2 + Acyl-carrier protein + [FA0706] 14:1;O-acp [3-Oxotetradecanoyl-(acyl-carrier-protein)]  (chloroplast)
   Genes: KASI

25. 3-oxoacyl-(acyl-carrier-protein) reductase (KAR_h6), EC 1.1.1.100
   H+ + NADPH + [FA0706] 14:1;O-acp [3-Oxotetradecanoyl-(acyl-carrier-protein)] → NADP+ + [FA0706] 14:0;O-acp [(3R)-3-Hydroxytetradecanoyl-(acyl-carrier-protein)]  (chloroplast)
   Genes: AT1G10310 or AT1G24360 or AT1G54870 or AT1G62610 or AT1G63380 or AT2G17845 or AT3G03980 or AT3G04000 or AT3G46170 or AT3G55290 or AT3G55310 or AT5G18210

26. 3-hydroxyacyl-(acyl-carrier-protein) dehydratase (HAD_h6), EC 4.2.1.59
   [FA0706] 14:0;O-acp [(3R)-3-Hydroxytetradecanoyl-(acyl-carrier-protein)] → H2O + [FA0706] 14:1(2E)-acp [trans-Tetradec-2-enoyl-(acyl-carrier-protein)]  (chloroplast)
   Genes: AT2G22230 or AT5G10160

27. enoyl-(acyl carrier protein) reductase (ENR_NADH_h6), EC 1.3.1.9
   H+ + NADH + [FA0706] 14:1(2E)-acp [trans-Tetradec-2-enoyl-(acyl-carrier-protein)] → NAD+ + [FA0706] 14:0-acp [Tetradecanoyl-(acyl-carrier-protein)]  (chloroplast)
   Genes: MOD1

28. ketoacyl-(ACP) synthase I (KASI_h6), EC 2.3.1.41
   H+ + Malonyl-acyl-carrier-protein + [FA0706] 14:0-acp [Tetradecanoyl-(acyl-carrier-protein)] → CO2 + Acyl-carrier protein + [FA0706] 16:1;O-acp [3-Oxohexadecanoyl-(acyl-carrier-protein)]  (chloroplast)
   Genes: KASI

29. 3-oxoacyl-(acyl-carrier-protein) reductase (KAR_h7), EC 1.1.1.100
   H+ + NADPH + [FA0706] 16:1;O-acp [3-Oxohexadecanoyl-(acyl-carrier-protein)] → NADP+ + [FA0706] 16:0;O-acp [(3R)-3-Hydroxypalmitoyl-(acyl-carrier-protein)]  (chloroplast)
   Genes: AT1G10310 or AT1G24360 or AT1G54870 or AT1G62610 or AT1G63380 or AT2G17845 or AT3G03980 or AT3G04000 or AT3G46170 or AT3G55290 or AT3G55310 or AT5G18210

30. 3-hydroxyacyl-(acyl-carrier-protein) dehydratase (HAD_h7), EC 4.2.1.59
   [FA0706] 16:0;O-acp [(3R)-3-Hydroxypalmitoyl-(acyl-carrier-protein)] → H2O + [FA0706] 16:1(2E)-acp [trans-Hexadec-2-enoyl-(acyl-carrier-protein)]  (chloroplast)
   Genes: AT2G22230 or AT5G10160

31. enoyl-(acyl carrier protein) reductase (ENR_NADH_h7), EC 1.3.1.9
   H+ + NADH + [FA0706] 16:1(2E)-acp [trans-Hexadec-2-enoyl-(acyl-carrier-protein)] → NAD+ + [FA0706] 16:0-acp [Hexadecanoyl-[acyl-carrier-protein]]  (chloroplast)
   Genes: MOD1

32. acyl-ACP Thioesterase (FAT_h1), EC 3.1.2.14
   H2O + [FA0706] 16:0-acp [Hexadecanoyl-[acyl-carrier-protein]] → H+ + Acyl-carrier protein + [FA0101] FA 16:0  (chloroplast)
   Genes: FATB or FaTA or AT4G13050

33. ketoacyl-(ACP) synthase II (KASII_h), EC 2.3.1.179
   H+ + Malonyl-acyl-carrier-protein + [FA0706] 16:0-acp [Hexadecanoyl-[acyl-carrier-protein]] → CO2 + Acyl-carrier protein + [FA0706] 18:1;O-acp [3-Oxostearoyl-(acyl-carrier-protein)]  (chloroplast)
   Genes: FAB1

34. 3-oxoacyl-(acyl-carrier-protein) reductase (KAR_h8), EC 1.1.1.100
   H+ + NADPH + [FA0706] 18:1;O-acp [3-Oxostearoyl-(acyl-carrier-protein)] → NADP+ + [FA0706] 18:0;O-acp [(R)-3-Hydroxyoctadecanoyl-(acyl-carrier-protein)]  (chloroplast)
   Genes: AT1G10310 or AT1G24360 or AT1G54870 or AT1G62610 or AT1G63380 or AT2G17845 or AT3G03980 or AT3G04000 or AT3G46170 or AT3G55290 or AT3G55310 or AT5G18210

35. 3-hydroxyacyl-(acyl-carrier-protein) dehydratase (HAD_h8), EC 4.2.1.59
   [FA0706] 18:0;O-acp [(R)-3-Hydroxyoctadecanoyl-(acyl-carrier-protein)] → H2O + [FA0706] 18:1(2E)-acp [trans-Octadec-2-enoyl-(acyl-carrier-protein)]  (chloroplast)
   Genes: AT2G22230 or AT5G10160

36. enoyl-(acyl carrier protein) reductase (ENR_NADH_h8), EC 1.3.1.9
   H+ + NADH + [FA0706] 18:1(2E)-acp [trans-Octadec-2-enoyl-(acyl-carrier-protein)] → NAD+ + [FA0706] 18:0-acp [Stearoyl-(acyl-carrier-protein)]  (chloroplast)
   Genes: MOD1

37. acyl-ACP Thioesterase (FAT_h2), EC 3.1.2.14
   H2O + [FA0706] 18:0-acp [Stearoyl-(acyl-carrier-protein)] → H+ + Acyl-carrier protein + [FA0101] FA 18:0  (chloroplast)
   Genes: FATB or FaTA or AT4G13050

38. stearoyl-(acyl-carrier-protein) 9-desaturase (SAD_h), EC 1.14.19.2
   2 H+ + O2 + 2 Reduced ferredoxin + [FA0706] 18:0-acp [Stearoyl-(acyl-carrier-protein)] → 2 H2O + 2 Oxidized ferredoxin + [FA0706] 18:1(9Z)-acp [Oleoyl-(acyl-carrier-protein)]  (chloroplast)
   Genes: FTM1 or SSI2 or AT3G02610 or AT3G02620 or AT3G02630 or AT5G16230 or AT5G16240

39. acyl-ACP Thioesterase (FAT_h3), EC 3.1.2.14
   H2O + [FA0706] 18:1(9Z)-acp [Oleoyl-(acyl-carrier-protein)] → H+ + Acyl-carrier protein + [FA0101] FA 18:1(9Z)  (chloroplast)
   Genes: FATB or FaTA or AT4G13050

40. tetradecanoyl-[acyl-carrier protein] hydrolase (R08159), EC 3.1.2.14
   H2O + [FA0706] 14:0-acp [Tetradecanoyl-(acyl-carrier-protein)] → Acyl-carrier protein + Tetradecanoic acid  (chloroplast)
   Genes: FaTA or AT4G13050
   Note: Imported from aragem model, gpr from Uniprot

41. long chain fatty acyl-CoA synthetase (LACS_h2), EC 6.2.1.3
   ATP [chloroplast] + CoA [chloroplast] + [FA0101] FA 18:0 [outerChloroplastEnvelopeMembrane] → Adenosine 5-phosphate [chloroplast] + Diphosphate, Pyrophosphate [chloroplast] + [FA0705] CoA 18:0 [Stearoyl-CoA] [outerChloroplastEnvelopeMembrane]
   Genes: LACS9 or LACS8 or AAE16

42. long chain fatty acyl-CoA synthetase (LACS_h3), EC 6.2.1.3
   ATP [chloroplast] + CoA [chloroplast] + [FA0101] FA 18:1(9Z) [outerChloroplastEnvelopeMembrane] → Adenosine 5-phosphate [chloroplast] + Diphosphate, Pyrophosphate [chloroplast] + [FA0705] CoA 18:1(9Z) [Oleoyl-CoA] [outerChloroplastEnvelopeMembrane]
   Genes: LACS9 or LACS8 or AAE16

43. long chain fatty acyl-CoA synthetase (LACS_h7), EC 6.2.1.3
   ATP [chloroplast] + CoA [chloroplast] + [FA0101] FA 18:2(9Z,12Z) [chloroplastMembrane] → Adenosine 5-phosphate [chloroplast] + Diphosphate, Pyrophosphate [chloroplast] + [FA0705] CoA 18:2(9Z,12Z) [Linoleoyl-CoA] [chloroplastMembrane]
   Genes: LACS9 or LACS8 or AAE16

44. long chain fatty acyl-CoA synthetase (LACS_h8), EC 6.2.1.3
   ATP [chloroplast] + CoA [chloroplast] + [FA0101] FA 18:3(9Z,12Z,15Z) [chloroplastMembrane] → Adenosine 5-phosphate [chloroplast] + Diphosphate, Pyrophosphate [chloroplast] + [FA0705] CoA 18:3(9Z,12Z,15Z) [Linolenoyl-CoA] [chloroplastMembrane]
   Genes: LACS9 or LACS8 or AAE16

Genes: MOD1, FATB, FaTA, AT4G13050, AT2G22230, AT5G10160, AT1G10310, AT1G24360, AT1G54870, AT1G62610, AT1G63380, AT2G17845, AT3G03980, AT3G04000, AT3G46170, AT3G55290, AT3G55310, AT5G18210, KASI, FAB1, SERAT2;1, KAS III, LACS9, LACS8, AAE16, FTM1, SSI2, AT3G02610, AT3G02620, AT3G02630, AT5G16230, AT5G16240